Generated by homology with MetaCyc database (JunGeng/Microbiota-D3): 3-hydroxypropanoate/4-hydroxybutanate cycle
Organism: Clostridiales bacterium
8 reactions and 10 genes.

1. carbonic anhydrase;carbonate dehydratase;beta-carbonic anhydrase, EC 4.2.1.1
   hydrogencarbonate + H+ <=> CO2 + H2O  (system)
   Genes: WP_040381812.1
   Evidence: PMID 2433278

2. acetyl-CoA C-acetyltransferase;acetoacetyl-CoA thiolase;acetyl-CoA acetyltransferase;acetoacetyl-CoA beta-ketothiolase, EC 2.3.1.9
   2 acetyl-CoA <=> acetoacetyl-CoA + CoA  (system)
   Genes: WP_008720858.1 or WP_008726351.1

3. 4-hydroxybutanoyl-CoA dehydratase;4-hydroxybutyryl-CoA dehydratase, EC 4.2.1.120
   4-hydroxybutanoyl-CoA => crotonyl-CoA + H2O  (system)
   Genes: WP_008724082.1 or WP_008724084.1

4. crotonyl-CoA hydratase;(S)-3-hydroxybutanoyl-CoA hydratase;crotonase;(S)-3-hydroxybutanoyl-CoA hydro-lyase (crotonoyl-CoA-forming);3-hydroxybutyryl-CoA dehydratase, EC 4.2.1.150
   (S)-3-hydroxybutanoyl-CoA <=> crotonyl-CoA + H2O  (system)
   Genes: WP_008717321.1 or WP_083795325.1

5. 3-hydroxypropionyl-CoA dehydratase;D-specific acryloyl-CoA hydratase, EC 4.2.1.116
   3-hydroxypropanoyl-CoA <=> acryloyl-CoA + H2O  (system)
   Genes: WP_008719190.1

6. propionyl-CoA carboxylase;propionyl CoA carboxylase, EC 6.4.1.3
   ATP + hydrogencarbonate + propanoyl-CoA <=> ADP + (S)-methylmalonyl-CoA + H+ + phosphate  (system)
   Genes: WP_008719700.1

7. acetyl-CoA carboxyltransferase;acetyl-CoA carboxylase;acetyl-CoA carboxytransferase;acetyl/propionyl-coa carboxylase alpha chain;Biotin carboxylase;acetyl CoA carboxytransferase, EC 2.1.3.15
   acetyl-CoA + a [BCCP dimer]-N6-carboxybiotinyl-L-lysine => malonyl-CoA + a [BCCP dimer]-N6-biotinyl-L-lysine  (system)
   Genes: WP_008719700.1 or WP_025484724.1

8. biotin carboxylase;Biotin carboxylase, EC 6.3.4.14
   ATP + hydrogencarbonate + a [BCCP dimer]-N6-biotinyl-L-lysine => ADP + H+ + phosphate + a [BCCP dimer]-N6-carboxybiotinyl-L-lysine  (system)
   Genes: WP_008719700.1

Genes: WP_040381812.1, WP_008720858.1, WP_008726351.1, WP_008724082.1, WP_008724084.1, WP_008719700.1, WP_025484724.1, WP_008717321.1, WP_083795325.1, WP_008719190.1